A KEGG organism pathway
Organism: Salmonella bongori serovar 48:z41:-- (Prokaryotes > Bacteria > Enterobacteria > Salmonella)
Genes are placed on KEGG's reference pathway by orthology. The organism may not use every step.

## Interactions and regulation (reference wiring, genes placed by orthology)
- N643_08560 [cheA] activates N643_08535 [cheY], N643_08540 [cheB] and N643_10285 [cheV] by phosphorylation.
- N643_08540 [cheB] activates and inhibits N643_15760 [mcp] group (N643_15760 [mcp], N643_13695 [mcp], N643_20280 [tsr], N643_14025 [tar], N643_08550 [tar], N643_07015 [trg]) and N643_14030 [aer] by demethylation.
- N643_14030 [aer] activates the complex of N643_08555 [cheW] + N643_08560 [cheA].
- N643_15760 [mcp] group activates the complex of N643_08555 [cheW] + N643_08560 [cheA].
- N643_08535 [cheY] acts indirectly on the complex of fliN + fliM + fliG.
- The complex of fliN + fliM + fliG acts indirectly on the complex of N643_08570 [motA] + motB.
- N643_08545 [cheR] activates and inhibits N643_15760 [mcp] group and N643_14030 [aer] by methylation.
- N643_08530 [cheZ] inhibits N643_08535 [cheY] by dephosphorylation.
- fliN inhibits N643_08535 [cheY] by dephosphorylation.
- Maltose activates malE.
- malE activates N643_14025 [tar]/N643_08550 [tar].
- N643_14025 [tar]/N643_08550 [tar] activates the complex of N643_08555 [cheW] + N643_08560 [cheA].
- D-Ribose activates N643_17150 [rbsB].
- N643_17150 [rbsB] activates N643_07015 [trg].
- N643_07015 [trg] activates the complex of N643_08555 [cheW] + N643_08560 [cheA].
- D-Galactose activates N643_09760 [mglB].
- N643_09760 [mglB] activates N643_07015 [trg].
- Dipeptide activates N643_16030 [dppA].
- Serine activates N643_20280 [tsr].
- N643_20280 [tsr] activates the complex of N643_08555 [cheW] + N643_08560 [cheA].
- L-Aspartate activates N643_14025 [tar]/N643_08550 [tar].

## Genes
- N643_15760: methyl-accepting chemotaxis protein [K03406]
- N643_13695: methyl-accepting chemotaxis protein [K03406]
- N643_20280: methyl-accepting chemotaxis protein [K05874]
- N643_14025: chemotaxis protein [K05875]
- N643_08550: methyl-accepting chemotaxis protein [K05875]
- N643_07015: methyl-accepting chemotaxis protein [K05876]
- N643_14030: aerotaxis receptor [K03776]
- malE (N643_18550): sugar ABC transporter substrate-binding protein [K10108]
- N643_17150: D-ribose transporter subunit RbsB [K10439]
- N643_09760: methyl-galactoside ABC transporter substrate-binding protein [K10540]
- N643_16030: peptide ABC transporter substrate-binding protein [K12368]
- N643_08560: chemotaxis protein CheA [K03407; EC 2.7.13.3]
- N643_08555: purine-binding chemotaxis protein [K03408]
- N643_08535: chemotaxis protein CheY [K03413]
- N643_08530: chemotaxis protein CheZ [K03414]
- N643_08540: chemotaxis protein [K03412; EC 3.1.1.61, 3.5.1.44]
- N643_10285: chemotaxis protein CheV [K03415]
- N643_08545: chemotaxis protein CheR [K00575; EC 2.1.1.80]
- fliG (N643_08800): flagellar motor switch protein FliG [K02410]
- fliM (N643_08830): flagellar motor switch protein FliM [K02416]
- fliN (N643_08835): flagellar motor switch protein FliN [K02417]
- N643_08570: flagellar motor protein MotA [K02556]
- motB (N643_08565): flagellar motor protein MotB [K02557]

The pathway described above: Bacterial chemotaxis - Salmonella bongori serovar 48:z41:--
KEGG pathway sbv02030
Class: Cellular Processes > Cell motility

Chemotaxis is the process by which cells sense chemical gradients in their environment and then move towards more favorable conditions. In chemotaxis, events at the receptors control autophosphorylation of the CheA histidine kinase, and the phosphohistidine is the substrate for the response regulator CheY, which catalyzes the transfer of the phosphoryl group to a conserved aspartate. The resulting CheY-P can interact with the switch mechanism in the motor. This interaction causes a change in behavior, such as in direction or speed of rotation of flagella.
